One subsystem of bin_004 (David-Lee86/min-com-choc), a genome-scale metabolic model of an organism or community that the file does not name: 3 reactions and 1 gene.

- bis(guanylyl molybdopterin) cofactor + a bis(guanylyl molybdopterin) cofactor chaperone => a [bis(guanylyl molybdopterin) cofactor chaperone]-bis(guanylyl molybdopterin) cofactor in the cytosol. RXN-21562, no gene assigned.
- a [bis(guanylyl molybdopterin) cofactor chaperone]-bis(guanylyl molybdopterin) cofactor + a [bis(guanylyl molybdopterin) cofactor chaperone]-S-sulfanyl-L-cysteine + a reduced two electron carrier => a [bis(guanylyl molybdopterin) cofactor chaperone]-L-cysteine + sulfo-bis(guanylyl molybdopterin) cofactor + H2O + an oxidized electron carrier in the cytosol. RXN-21550, no gene assigned.
- L-cysteine + a [bis(guanylyl molybdopterin) cofactor chaperone]-L-cysteine => L-alanine + a [bis(guanylyl molybdopterin) cofactor chaperone]-S-sulfanyl-L-cysteine in the cytosol. IscS, encoded by bin_004_contig3_99764_100912_+.

Subsystem: bis(guanylyl molybdopterin) cofactor sulfurylation